combined_model (LewisLabUCSD/celegans_reconciliation): acetyl-CoA conversions
Organism: an organism or community that the file does not name
3 reactions and 2 genes.

reaction | equation | compartment | EC | gene rule | PMID
malonyl-CoA decarboxylase | H+ + Malonyl-CoA => Acetyl-CoA + CO2 | mitochondrion | 4.1.1.9 | mlcd-1 | -
Malonate-semialdehyde dehydrogenase (acetylating) | CoA + NADP+ + Malonate semialdehyde => Acetyl-CoA + CO2 + NADPH | mitochondrion | 1.2.1.18 | alh-8 | -
Methylmalonate-semialdehyde dehydrogenase (malonic semialdehyde) | CoA + NAD+ + Malonate semialdehyde => Acetyl-CoA + CO2 + NADH | mitochondrion | 1.2.1.18 | alh-8 | -